Model Exported from COBRA Toolbox (emilpaulitz/PCM): MetaCyc:pyrimidine ribonucleosides salvage I
Organism: Arabidopsis thaliana
3 reactions and 4 genes.

1. ATP:cytidine 5'-phosphotransferase (R00513), EC 2.7.1.213, 2.7.1.48
   Adenosine 5-triphosphate + Cytidine -> Adenosine 5-diphosphate + Cytidine 5-monophosphate + H+, proton  (chloroplast)
   Genes: UKL2 [At3g27190] or UK/UPRT1 [At5g40870]
   Note: Imported from aragem model, gpr from Uniprot

2. cytidine aminohydrolase (R01878), EC 3.5.4.5
   H2O, water + H+, proton + Cytidine -> Ammonia + Uridine  (chloroplast)
   Genes: Potri.006G150600 or Potri.018G066400
   Note: Evidence and GPR from Uniprot or BRENDA

3. ATP:uridine 5'-phosphotransferase (R00964), EC 2.7.1.213, 2.7.1.48
   Adenosine 5-triphosphate + Uridine -> Adenosine 5-diphosphate + H+, proton + Uridine 5-phosphate  (chloroplast)
   Genes: UKL2 [At3g27190] or UK/UPRT1 [At5g40870]
   Note: Imported from aragem model, gpr from Uniprot